Transport in an organism or community that the file does not name (part 13 of 111)
Subsystem of modelKMX_COL (edkerk/pcSecYeastSpecies), a genome-scale metabolic model of an organism or community that the file does not name. It holds 21465 reactions and 269 genes.
The model file names no subsystems; reactions are grouped by the subsystem or pathway that their identifiers have in BiGG, VMH, KEGG or MetaCyc, so a group may be only a fragment of its pathway.

1384. KLMA_30028_OG_M1_M8_COPII_common_ERGLA_Ypt1p_Uso1p_bug1p_Bet3p_Bet5p_Trs20p_Trs23p_Trs31p_Trs33p COPII fusion (KLMA_30028_COPII_ERGL_sec_Ypt1p_Uso1p_bug1p_Bet3p_Bet5p_Trs20p_Trs23p_Trs31p_Trs33p_complex)
   H2O [cytoplasm] + GTP [cytoplasm] + KLMA 30028 OG M1 M8 COP coated [cytoplasm] => H+ [cytoplasm] + phosphate [cytoplasm] + GDP [cytoplasm] + KLMA 30028 OG M1 M8[Golgi] [Golgi]

1385. KLMA 30028 OG M1 M9 ERAD misfold sec Kar2p complex (KLMA_30028_misfold_ERAD_sec_Kar2p_complex)
   16 H2O[endoplasmic reticulum] + 16 ATP [endoplasmic reticulum] + KLMA_30028_OG_M1_M9 [endoplasmic reticulum] => 16 H+[endoplasmic reticulum] + 16 phosphate [endoplasmic reticulum] + 16 ADP [endoplasmic reticulum] + KLMA_30028_OG_M1_M9_misf [endoplasmic reticulum]

1386. KLMA_30028_OG_M1_M9_ER demanosylation_s_ERAD3A_sec_Mns1p_complex (KLMA_30028_ERAD3A_sec_Mns1p_complex)
   2 H2O[endoplasmic reticulum] + KLMA_30028_OG_M1_M9_misf_G1 [endoplasmic reticulum] => 2 D-mannose [endoplasmic reticulum] + KLMA_30028_OG_M1_M9_misf_G2 [endoplasmic reticulum]

1387. KLMA_30028_OG_M1_M9_ERNG_FL_NG_Htm1p_Pdi1P complex ER demanosylation (KLMA_30028_ERAD4A_sec_Mnl1p_Pdi1p_complex)
   2 H2O[endoplasmic reticulum] + KLMA_30028_OG_M1_M9_misf_G2 [endoplasmic reticulum] => 2 D-mannose [endoplasmic reticulum] + KLMA_30028_OG_M1_M9_misf_G3 [endoplasmic reticulum]

1388. KLMA 30028 OG M1 M9 cycle accumulation sec acc kar2p complex (KLMA_30028_cycle_accumulation_sec_acc_Kar2p_complex)
   160 H2O[endoplasmic reticulum] + 160 ATP [endoplasmic reticulum] + KLMA_30028_OG_M1_M9_misf2 [endoplasmic reticulum] => 160 H+[endoplasmic reticulum] + 160 phosphate [endoplasmic reticulum] + 160 ADP [endoplasmic reticulum] + KLMA_30028_OG_M1_M9_misfolding_acc [endoplasmic reticulum]

1389. KLMA_30031_OG_M1_ERNG_FLI_NG_Cwh41p_complex ER Glycan trimming I (KLMA_30031_ERNG_FLI_NG_sec_Cwh41p_complex)
   H2O[endoplasmic reticulum] + KLMA_30031_OG_M1_G3M9 [endoplasmic reticulum] => D-glucose[endoplasmic reticulum] + KLMA_30031_OG_M1_G2M9 [endoplasmic reticulum]

1390. KLMA_30031_OG_M1_ERNG_FLII_NG_Rot2p_complex ER Glycan trimming II (KLMA_30031_ERNG_FLII_NG_sec_Rot2p_complex)
   H2O[endoplasmic reticulum] + KLMA_30031_OG_M1_G2M9 [endoplasmic reticulum] => D-glucose[endoplasmic reticulum] + KLMA_30031_OG_M1_G1M9 [endoplasmic reticulum]

1391. KLMA_30031_OG_M1_ERNG_FLIII_NG_Rot2p_complex ER Glycan trimming III (KLMA_30031_ERNG_FLIII_NG_sec_Rot2p_complex)
   H2O[endoplasmic reticulum] + KLMA_30031_OG_M1_G1M9 [endoplasmic reticulum] => D-glucose[endoplasmic reticulum] + KLMA_30031_OG_M1_M9 [endoplasmic reticulum]

1392. KLMA_30031_OG_M1_ERNG_FLIV_NG_Mns1p_complex ER demanosylation I (KLMA_30031_ERNG_FLIV_NG_sec_Mns1p_complex)
   H2O[endoplasmic reticulum] + KLMA_30031_OG_M1_M9 [endoplasmic reticulum] => D-mannose [endoplasmic reticulum] + KLMA_30031_OG_M1_M8 [endoplasmic reticulum]

1393. KLMA_30031_OG_M1_M8_COPII_TransM_ERGL1B_sec_Sec12p_Sar1p_Sec23p_Sec24p_Bet1p_Bos1p_complex Pre budding complex forming for soluble proteins (KLMA_30031_COPII_TransM_ERGL1B_sec_Sec12p_Sar1p_Sec23p_Sec24p_Bet1p_Bos1p_complex)
   H2O[endoplasmic reticulum] + GTP [endoplasmic reticulum] + KLMA_30031_OG_M1_M8 [endoplasmic reticulum] => H+[endoplasmic reticulum] + GDP [endoplasmic reticulum] + phosphate [endoplasmic reticulum] + KLMA_30031_OG_M1_M8_COP_coated [endoplasmic reticulum]

1394. KLMA_30031_OG_M1_M8_COPII_common_ERGLA_Sec12p_Sar1p_Sec23p_Sec24p_Erv29p COPII formation (KLMA_30031_COPII_ERGL_sec_Sec13p_Sec31p_Sec16p_Sed4p_Sec5p_Sec17p_complex)
   KLMA_30031_OG_M1_M8_COP_coated [endoplasmic reticulum] => KLMA 30031 OG M1 M8 COP coated [cytoplasm]

1395. KLMA_30031_OG_M1_M8_COPII_common_ERGLA_Ypt1p_Uso1p_bug1p_Bet3p_Bet5p_Trs20p_Trs23p_Trs31p_Trs33p COPII fusion (KLMA_30031_COPII_ERGL_sec_Ypt1p_Uso1p_bug1p_Bet3p_Bet5p_Trs20p_Trs23p_Trs31p_Trs33p_complex)
   H2O [cytoplasm] + GTP [cytoplasm] + KLMA 30031 OG M1 M8 COP coated [cytoplasm] => H+ [cytoplasm] + phosphate [cytoplasm] + GDP [cytoplasm] + KLMA 30031 OG M1 M8[Golgi] [Golgi]

1396. KLMA 30031 OG M1 M9 ERAD misfold sec Kar2p complex (KLMA_30031_misfold_ERAD_sec_Kar2p_complex)
   10 H2O[endoplasmic reticulum] + 10 ATP [endoplasmic reticulum] + KLMA_30031_OG_M1_M9 [endoplasmic reticulum] => 10 H+[endoplasmic reticulum] + 10 phosphate [endoplasmic reticulum] + 10 ADP [endoplasmic reticulum] + KLMA_30031_OG_M1_M9_misf [endoplasmic reticulum]

1397. KLMA_30031_OG_M1_M9_ER demanosylation_s_ERAD3A_sec_Mns1p_complex (KLMA_30031_ERAD3A_sec_Mns1p_complex)
   H2O[endoplasmic reticulum] + KLMA_30031_OG_M1_M9_misf_G1 [endoplasmic reticulum] => D-mannose [endoplasmic reticulum] + KLMA_30031_OG_M1_M9_misf_G2 [endoplasmic reticulum]

1398. KLMA_30031_OG_M1_M9_ERNG_FL_NG_Htm1p_Pdi1P complex ER demanosylation (KLMA_30031_ERAD4A_sec_Mnl1p_Pdi1p_complex)
   H2O[endoplasmic reticulum] + KLMA_30031_OG_M1_M9_misf_G2 [endoplasmic reticulum] => D-mannose [endoplasmic reticulum] + KLMA_30031_OG_M1_M9_misf_G3 [endoplasmic reticulum]

1399. KLMA 30031 OG M1 M9 cycle accumulation sec acc kar2p complex (KLMA_30031_cycle_accumulation_sec_acc_Kar2p_complex)
   100 H2O[endoplasmic reticulum] + 100 ATP [endoplasmic reticulum] + KLMA_30031_OG_M1_M9_misf2 [endoplasmic reticulum] => 100 H+[endoplasmic reticulum] + 100 phosphate [endoplasmic reticulum] + 100 ADP [endoplasmic reticulum] + KLMA_30031_OG_M1_M9_misfolding_acc [endoplasmic reticulum]

1400. KLMA_30034_ERNG_FLI_NG_Cwh41p_complex ER Glycan trimming I (KLMA_30034_ERNG_FLI_NG_sec_Cwh41p_complex)
   8 H2O[endoplasmic reticulum] + KLMA_30034_G3M9 [endoplasmic reticulum] => 8 D-glucose[endoplasmic reticulum] + KLMA_30034_G2M9 [endoplasmic reticulum]

1401. KLMA_30034_ERNG_FLII_NG_Rot2p_complex ER Glycan trimming II (KLMA_30034_ERNG_FLII_NG_sec_Rot2p_complex)
   8 H2O[endoplasmic reticulum] + KLMA_30034_G2M9 [endoplasmic reticulum] => 8 D-glucose[endoplasmic reticulum] + KLMA_30034_G1M9 [endoplasmic reticulum]

1402. KLMA_30034_ERNG_FLIII_NG_Rot2p_complex ER Glycan trimming III (KLMA_30034_ERNG_FLIII_NG_sec_Rot2p_complex)
   8 H2O[endoplasmic reticulum] + KLMA_30034_G1M9 [endoplasmic reticulum] => 8 D-glucose[endoplasmic reticulum] + KLMA_30034_M9 [endoplasmic reticulum]

1403. KLMA_30034_ERNG_FLIV_NG_Mns1p_complex ER demanosylation I (KLMA_30034_ERNG_FLIV_NG_sec_Mns1p_complex)
   8 H2O[endoplasmic reticulum] + KLMA_30034_M9 [endoplasmic reticulum] => 8 D-mannose [endoplasmic reticulum] + KLMA_30034_M8 [endoplasmic reticulum]

1404. KLMA_30034_M8_COPII_TransM_ERGL1B_sec_Sec12p_Sar1p_Sec23p_Sec24p_Bet1p_Bos1p_complex Pre budding complex forming for soluble proteins (KLMA_30034_COPII_TransM_ERGL1B_sec_Sec12p_Sar1p_Sec23p_Sec24p_Bet1p_Bos1p_complex)
   H2O[endoplasmic reticulum] + GTP [endoplasmic reticulum] + KLMA_30034_M8 [endoplasmic reticulum] => H+[endoplasmic reticulum] + GDP [endoplasmic reticulum] + phosphate [endoplasmic reticulum] + KLMA_30034_M8_COP_coated [endoplasmic reticulum]

1405. KLMA_30034_M8_COPII_common_ERGLA_Sec12p_Sar1p_Sec23p_Sec24p_Erv29p COPII formation (KLMA_30034_COPII_ERGL_sec_Sec13p_Sec31p_Sec16p_Sed4p_Sec5p_Sec17p_complex)
   KLMA_30034_M8_COP_coated [endoplasmic reticulum] => KLMA 30034 M8 COP coated [cytoplasm]

1406. KLMA_30034_M8_COPII_common_ERGLA_Ypt1p_Uso1p_bug1p_Bet3p_Bet5p_Trs20p_Trs23p_Trs31p_Trs33p COPII fusion (KLMA_30034_COPII_ERGL_sec_Ypt1p_Uso1p_bug1p_Bet3p_Bet5p_Trs20p_Trs23p_Trs31p_Trs33p_complex)
   H2O [cytoplasm] + GTP [cytoplasm] + KLMA 30034 M8 COP coated [cytoplasm] => H+ [cytoplasm] + phosphate [cytoplasm] + GDP [cytoplasm] + KLMA 30034 M8[Golgi] [Golgi]

1407. KLMA 30034 M9 ERAD misfold sec Kar2p complex (KLMA_30034_misfold_ERAD_sec_Kar2p_complex)
   32 H2O[endoplasmic reticulum] + 32 ATP [endoplasmic reticulum] + KLMA_30034_M9 [endoplasmic reticulum] => 32 H+[endoplasmic reticulum] + 32 phosphate [endoplasmic reticulum] + 32 ADP [endoplasmic reticulum] + KLMA_30034_M9_misf [endoplasmic reticulum]

1408. KLMA_30034_M9_ER demanosylation_s_ERAD3A_sec_Mns1p_complex (KLMA_30034_ERAD3A_sec_Mns1p_complex)
   8 H2O[endoplasmic reticulum] + KLMA_30034_M9_misf_G1 [endoplasmic reticulum] => 8 D-mannose [endoplasmic reticulum] + KLMA_30034_M9_misf_G2 [endoplasmic reticulum]

1409. KLMA_30034_M9_ERNG_FL_NG_Htm1p_Pdi1P complex ER demanosylation (KLMA_30034_ERAD4A_sec_Mnl1p_Pdi1p_complex)
   8 H2O[endoplasmic reticulum] + KLMA_30034_M9_misf_G2 [endoplasmic reticulum] => 8 D-mannose [endoplasmic reticulum] + KLMA_30034_M9_misf_G3 [endoplasmic reticulum]

1410. KLMA 30034 M9 cycle accumulation sec acc kar2p complex (KLMA_30034_cycle_accumulation_sec_acc_Kar2p_complex)
   320 H2O[endoplasmic reticulum] + 320 ATP [endoplasmic reticulum] + KLMA_30034_M9_misf2 [endoplasmic reticulum] => 320 H+[endoplasmic reticulum] + 320 phosphate [endoplasmic reticulum] + 320 ADP [endoplasmic reticulum] + KLMA_30034_M9_misfolding_acc [endoplasmic reticulum]

1411. KLMA 30035 ERAD misfold sec Kar2p complex (KLMA_30035_misfold_ERAD_sec_Kar2p_complex)
   5 H2O[endoplasmic reticulum] + 5 ATP [endoplasmic reticulum] + KLMA_30035 [endoplasmic reticulum] => 5 H+[endoplasmic reticulum] + 5 phosphate [endoplasmic reticulum] + 5 ADP [endoplasmic reticulum] + KLMA_30035_misf [endoplasmic reticulum]

1412. KLMA 30035 cycle accumulation sec acc kar2p complex (KLMA_30035_cycle_accumulation_sec_acc_Kar2p_complex)
   50 H2O[endoplasmic reticulum] + 50 ATP [endoplasmic reticulum] + KLMA_30035_misf2 [endoplasmic reticulum] => 50 H+[endoplasmic reticulum] + 50 phosphate [endoplasmic reticulum] + 50 ADP [endoplasmic reticulum] + KLMA_30035_misfolding_acc [endoplasmic reticulum]

1413. KLMA_30035_COPII_TransM_ERGL1B_sec_Sec12p_Sar1p_Sec23p_Sec24p_Bet1p_Bos1p_complex Pre budding complex forming for soluble proteins (KLMA_30035_COPII_TransM_ERGL1B_sec_Sec12p_Sar1p_Sec23p_Sec24p_Bet1p_Bos1p_complex)
   H2O[endoplasmic reticulum] + GTP [endoplasmic reticulum] + KLMA_30035 [endoplasmic reticulum] => H+[endoplasmic reticulum] + GDP [endoplasmic reticulum] + phosphate [endoplasmic reticulum] + KLMA_30035_COP_coated [endoplasmic reticulum]

1414. KLMA_30035_COPII_common_ERGLA_Sec12p_Sar1p_Sec23p_Sec24p_Erv29p COPII formation (KLMA_30035_COPII_ERGL_sec_Sec13p_Sec31p_Sec16p_Sed4p_Sec5p_Sec17p_complex)
   KLMA_30035_COP_coated [endoplasmic reticulum] => KLMA 30035 COP coated [cytoplasm]

1415. KLMA_30035_COPII_common_ERGLA_Ypt1p_Uso1p_bug1p_Bet3p_Bet5p_Trs20p_Trs23p_Trs31p_Trs33p COPII fusion (KLMA_30035_COPII_ERGL_sec_Ypt1p_Uso1p_bug1p_Bet3p_Bet5p_Trs20p_Trs23p_Trs31p_Trs33p_complex)
   H2O [cytoplasm] + GTP [cytoplasm] + KLMA 30035 COP coated [cytoplasm] => H+ [cytoplasm] + phosphate [cytoplasm] + GDP [cytoplasm] + KLMA_30035[Golgi] [Golgi]

1416. KLMA_30063_ERNG_FLI_NG_Cwh41p_complex ER Glycan trimming I (KLMA_30063_ERNG_FLI_NG_sec_Cwh41p_complex)
   H2O[endoplasmic reticulum] + KLMA_30063_G3M9 [endoplasmic reticulum] => D-glucose[endoplasmic reticulum] + KLMA_30063_G2M9 [endoplasmic reticulum]

1417. KLMA_30063_ERNG_FLII_NG_Rot2p_complex ER Glycan trimming II (KLMA_30063_ERNG_FLII_NG_sec_Rot2p_complex)
   H2O[endoplasmic reticulum] + KLMA_30063_G2M9 [endoplasmic reticulum] => D-glucose[endoplasmic reticulum] + KLMA_30063_G1M9 [endoplasmic reticulum]

1418. KLMA_30063_ERNG_FLIII_NG_Rot2p_complex ER Glycan trimming III (KLMA_30063_ERNG_FLIII_NG_sec_Rot2p_complex)
   H2O[endoplasmic reticulum] + KLMA_30063_G1M9 [endoplasmic reticulum] => D-glucose[endoplasmic reticulum] + KLMA_30063_M9 [endoplasmic reticulum]

1419. KLMA_30063_ERNG_FLIV_NG_Mns1p_complex ER demanosylation I (KLMA_30063_ERNG_FLIV_NG_sec_Mns1p_complex)
   H2O[endoplasmic reticulum] + KLMA_30063_M9 [endoplasmic reticulum] => D-mannose [endoplasmic reticulum] + KLMA_30063_M8 [endoplasmic reticulum]

1420. KLMA_30063_M8_COPII_TransM_ERGL1B_sec_Sec12p_Sar1p_Sec23p_Sec24p_Bet1p_Bos1p_complex Pre budding complex forming for soluble proteins (KLMA_30063_COPII_TransM_ERGL1B_sec_Sec12p_Sar1p_Sec23p_Sec24p_Bet1p_Bos1p_complex)
   H2O[endoplasmic reticulum] + GTP [endoplasmic reticulum] + KLMA_30063_M8 [endoplasmic reticulum] => H+[endoplasmic reticulum] + GDP [endoplasmic reticulum] + phosphate [endoplasmic reticulum] + KLMA_30063_M8_COP_coated [endoplasmic reticulum]

1421. KLMA_30063_M8_COPII_common_ERGLA_Sec12p_Sar1p_Sec23p_Sec24p_Erv29p COPII formation (KLMA_30063_COPII_ERGL_sec_Sec13p_Sec31p_Sec16p_Sed4p_Sec5p_Sec17p_complex)
   KLMA_30063_M8_COP_coated [endoplasmic reticulum] => KLMA 30063 M8 COP coated [cytoplasm]

1422. KLMA_30063_M8_COPII_common_ERGLA_Ypt1p_Uso1p_bug1p_Bet3p_Bet5p_Trs20p_Trs23p_Trs31p_Trs33p COPII fusion (KLMA_30063_COPII_ERGL_sec_Ypt1p_Uso1p_bug1p_Bet3p_Bet5p_Trs20p_Trs23p_Trs31p_Trs33p_complex)
   H2O [cytoplasm] + GTP [cytoplasm] + KLMA 30063 M8 COP coated [cytoplasm] => H+ [cytoplasm] + phosphate [cytoplasm] + GDP [cytoplasm] + KLMA 30063 M8[Golgi] [Golgi]

1423. KLMA 30063 M9 ERAD misfold sec Kar2p complex (KLMA_30063_misfold_ERAD_sec_Kar2p_complex)
   10 H2O[endoplasmic reticulum] + 10 ATP [endoplasmic reticulum] + KLMA_30063_M9 [endoplasmic reticulum] => 10 H+[endoplasmic reticulum] + 10 phosphate [endoplasmic reticulum] + 10 ADP [endoplasmic reticulum] + KLMA_30063_M9_misf [endoplasmic reticulum]

1424. KLMA_40539_GPI_GPI transfer using sugar and lipid dispatched from misfolded GPI protein_GPIR_complex (KLMA_40539_GPIRIB_sec_GPIR_complex)
   6-O-2-O-alpha-D-mannosyl-(1-2)-{alpha-D-mannosyl-2-O-((2-aminoethyl)phosphoryl)-(1-2)-alpha-D-mannosyl-(1-6)-2-O-((2-aminoethyl)phosphoryl)-alpha-D-mannosyl-(1-4)-alpha-D-glucosaminyl}-O-inositol-P-ceramide C (C26) [endoplasmic reticulum] + KLMA_40539 [endoplasmic reticulum] => H2O[endoplasmic reticulum] + KLMA_40539_GPI_G6 [endoplasmic reticulum]

1425. KLMA_40539_GPI_G6_ERNG_NG_OSTC_complex ER N-glycosylation (KLMA_40539_ERNG_NG_sec_OSTC_complex)
   2 Glucose(3)Mannose(9)GlucoseNAc(2)-PP-dolichol [endoplasmic reticulum] + KLMA_40539_GPI_G6 [endoplasmic reticulum] => 2 dolichyl phosphate[endoplasmic reticulum] + KLMA_40539_GPI_G6_G3M9 [endoplasmic reticulum]

1426. KLMA_40539_GPI_G6_ERNG_FLI_NG_Cwh41p_complex ER Glycan trimming I (KLMA_40539_ERNG_FLI_NG_sec_Cwh41p_complex)
   2 H2O[endoplasmic reticulum] + KLMA_40539_GPI_G6_G3M9 [endoplasmic reticulum] => 2 D-glucose[endoplasmic reticulum] + KLMA_40539_GPI_G6_G2M9 [endoplasmic reticulum]

1427. KLMA_40539_GPI_G6_ERNG_FLII_NG_Rot2p_complex ER Glycan trimming II (KLMA_40539_ERNG_FLII_NG_sec_Rot2p_complex)
   2 H2O[endoplasmic reticulum] + KLMA_40539_GPI_G6_G2M9 [endoplasmic reticulum] => 2 D-glucose[endoplasmic reticulum] + KLMA_40539_GPI_G6_G1M9 [endoplasmic reticulum]

1428. KLMA_40539_GPI_G6_ERNG_FLIII_NG_Rot2p_complex ER Glycan trimming III (KLMA_40539_ERNG_FLIII_NG_sec_Rot2p_complex)
   2 H2O[endoplasmic reticulum] + KLMA_40539_GPI_G6_G1M9 [endoplasmic reticulum] => 2 D-glucose[endoplasmic reticulum] + KLMA_40539_GPI_G6_M9 [endoplasmic reticulum]

1429. KLMA_40539_GPI_G6_ERNG_FLIV_NG_Mns1p_complex ER demanosylation I (KLMA_40539_ERNG_FLIV_NG_sec_Mns1p_complex)
   2 H2O[endoplasmic reticulum] + KLMA_40539_GPI_G6_M9 [endoplasmic reticulum] => 2 D-mannose [endoplasmic reticulum] + KLMA_40539_GPI_G6_M8 [endoplasmic reticulum]

1430. KLMA_40539_GPI_G6_M8_COPII_GPI_ERGL1C_sec_Sec12p_Sar1p_Sec23p_Sec24p_Emp24p_Erp1p_Erp2p_Erv25p_Bos1p_Bet1p_complex Pre budding complex forming for GPI-anchored proteins (KLMA_40539_COPII_GPI_ERGL1C_sec_Sec12p_Sar1p_Sec23p_Sec24p_Emp24p_Erp1p_Erp2p_Erv25p_Bos1p_Bet1p_complex)
   H2O[endoplasmic reticulum] + GTP [endoplasmic reticulum] + KLMA_40539_GPI_G6_M8 [endoplasmic reticulum] => H+[endoplasmic reticulum] + GDP [endoplasmic reticulum] + phosphate [endoplasmic reticulum] + KLMA_40539_GPI_G6_M8_GPI_G1_COP [endoplasmic reticulum]

1431. KLMA_40539_GPI_G6_M8_COPII_GPI_ERGLB_Sec13p_Sec31p_Sec16p_Sed4p_Sec5p_Sec17p COPII formation (KLMA_40539_COPII_ERGL_sec_Sec13p_Sec31p_Sec16p_Sed4p_Sec5p_Sec17p_complex)
   KLMA_40539_GPI_G6_M8_GPI_G1_COP [endoplasmic reticulum] => KLMA 40539 GPI G6 M8 GPI G2 COP [cytoplasm]

1432. KLMA_40539_GPI_G6_M8_COPII_GPI_ERGLB_Ypt1p_Uso1p_bug1p_Bet3p_Bet5p_Trs20p_Trs23p_Trs31p_Trs33p COPII fusion (KLMA_40539_COPII_ERGL_sec_Ypt1p_Uso1p_bug1p_Bet3p_Bet5p_Trs20p_Trs23p_Trs31p_Trs33p_complex)
   H2O [cytoplasm] + GTP [cytoplasm] + KLMA 40539 GPI G6 M8 GPI G2 COP [cytoplasm] => H+ [cytoplasm] + phosphate [cytoplasm] + GDP [cytoplasm] + KLMA 40539 GPI G6 M8[Golgi] [Golgi]

1433. KLMA 40539 GPI G6 M9 ERAD misfold sec Kar2p complex (KLMA_40539_misfold_ERAD_sec_Kar2p_complex)
   13 H2O[endoplasmic reticulum] + 13 ATP [endoplasmic reticulum] + KLMA_40539_GPI_G6_M9 [endoplasmic reticulum] => 13 H+[endoplasmic reticulum] + 13 phosphate [endoplasmic reticulum] + 13 ADP [endoplasmic reticulum] + KLMA_40539_GPI_G6_M9_misf [endoplasmic reticulum]

1434. KLMA_30063_M9_ER demanosylation_s_ERAD3A_sec_Mns1p_complex (KLMA_30063_ERAD3A_sec_Mns1p_complex)
   H2O[endoplasmic reticulum] + KLMA_30063_M9_misf_G1 [endoplasmic reticulum] => D-mannose [endoplasmic reticulum] + KLMA_30063_M9_misf_G2 [endoplasmic reticulum]

1435. KLMA_30063_M9_ERNG_FL_NG_Htm1p_Pdi1P complex ER demanosylation (KLMA_30063_ERAD4A_sec_Mnl1p_Pdi1p_complex)
   H2O[endoplasmic reticulum] + KLMA_30063_M9_misf_G2 [endoplasmic reticulum] => D-mannose [endoplasmic reticulum] + KLMA_30063_M9_misf_G3 [endoplasmic reticulum]

1436. KLMA 30063 M9 cycle accumulation sec acc kar2p complex (KLMA_30063_cycle_accumulation_sec_acc_Kar2p_complex)
   100 H2O[endoplasmic reticulum] + 100 ATP [endoplasmic reticulum] + KLMA_30063_M9_misf2 [endoplasmic reticulum] => 100 H+[endoplasmic reticulum] + 100 phosphate [endoplasmic reticulum] + 100 ADP [endoplasmic reticulum] + KLMA_30063_M9_misfolding_acc [endoplasmic reticulum]

1437. KLMA 30073 ERAD misfold sec Kar2p complex (KLMA_30073_misfold_ERAD_sec_Kar2p_complex)
   14 H2O[endoplasmic reticulum] + 14 ATP [endoplasmic reticulum] + KLMA_30073 [endoplasmic reticulum] => 14 H+[endoplasmic reticulum] + 14 phosphate [endoplasmic reticulum] + 14 ADP [endoplasmic reticulum] + KLMA_30073_misf [endoplasmic reticulum]

1438. KLMA 30073 cycle accumulation sec acc kar2p complex (KLMA_30073_cycle_accumulation_sec_acc_Kar2p_complex)
   140 H2O[endoplasmic reticulum] + 140 ATP [endoplasmic reticulum] + KLMA_30073_misf2 [endoplasmic reticulum] => 140 H+[endoplasmic reticulum] + 140 phosphate [endoplasmic reticulum] + 140 ADP [endoplasmic reticulum] + KLMA_30073_misfolding_acc [endoplasmic reticulum]

1439. KLMA_30073_COPII_TransM_ERGL1B_sec_Sec12p_Sar1p_Sec23p_Sec24p_Bet1p_Bos1p_complex Pre budding complex forming for soluble proteins (KLMA_30073_COPII_TransM_ERGL1B_sec_Sec12p_Sar1p_Sec23p_Sec24p_Bet1p_Bos1p_complex)
   H2O[endoplasmic reticulum] + GTP [endoplasmic reticulum] + KLMA_30073 [endoplasmic reticulum] => H+[endoplasmic reticulum] + GDP [endoplasmic reticulum] + phosphate [endoplasmic reticulum] + KLMA_30073_COP_coated [endoplasmic reticulum]

1440. KLMA_30073_COPII_common_ERGLA_Sec12p_Sar1p_Sec23p_Sec24p_Erv29p COPII formation (KLMA_30073_COPII_ERGL_sec_Sec13p_Sec31p_Sec16p_Sed4p_Sec5p_Sec17p_complex)
   KLMA_30073_COP_coated [endoplasmic reticulum] => KLMA 30073 COP coated [cytoplasm]

1441. KLMA_30073_COPII_common_ERGLA_Ypt1p_Uso1p_bug1p_Bet3p_Bet5p_Trs20p_Trs23p_Trs31p_Trs33p COPII fusion (KLMA_30073_COPII_ERGL_sec_Ypt1p_Uso1p_bug1p_Bet3p_Bet5p_Trs20p_Trs23p_Trs31p_Trs33p_complex)
   H2O [cytoplasm] + GTP [cytoplasm] + KLMA 30073 COP coated [cytoplasm] => H+ [cytoplasm] + phosphate [cytoplasm] + GDP [cytoplasm] + KLMA_30073[Golgi] [Golgi]

1442. KLMA_30093_ERNG_FLI_NG_Cwh41p_complex ER Glycan trimming I (KLMA_30093_ERNG_FLI_NG_sec_Cwh41p_complex)
   2 H2O[endoplasmic reticulum] + KLMA_30093_G3M9 [endoplasmic reticulum] => 2 D-glucose[endoplasmic reticulum] + KLMA_30093_G2M9 [endoplasmic reticulum]

1443. KLMA_30093_ERNG_FLII_NG_Rot2p_complex ER Glycan trimming II (KLMA_30093_ERNG_FLII_NG_sec_Rot2p_complex)
   2 H2O[endoplasmic reticulum] + KLMA_30093_G2M9 [endoplasmic reticulum] => 2 D-glucose[endoplasmic reticulum] + KLMA_30093_G1M9 [endoplasmic reticulum]

1444. KLMA_30093_ERNG_FLIII_NG_Rot2p_complex ER Glycan trimming III (KLMA_30093_ERNG_FLIII_NG_sec_Rot2p_complex)
   2 H2O[endoplasmic reticulum] + KLMA_30093_G1M9 [endoplasmic reticulum] => 2 D-glucose[endoplasmic reticulum] + KLMA_30093_M9 [endoplasmic reticulum]

1445. KLMA_30093_ERNG_FLIV_NG_Mns1p_complex ER demanosylation I (KLMA_30093_ERNG_FLIV_NG_sec_Mns1p_complex)
   2 H2O[endoplasmic reticulum] + KLMA_30093_M9 [endoplasmic reticulum] => 2 D-mannose [endoplasmic reticulum] + KLMA_30093_M8 [endoplasmic reticulum]

1446. KLMA_30093_M8_COPII_TransM_ERGL1B_sec_Sec12p_Sar1p_Sec23p_Sec24p_Bet1p_Bos1p_complex Pre budding complex forming for soluble proteins (KLMA_30093_COPII_TransM_ERGL1B_sec_Sec12p_Sar1p_Sec23p_Sec24p_Bet1p_Bos1p_complex)
   H2O[endoplasmic reticulum] + GTP [endoplasmic reticulum] + KLMA_30093_M8 [endoplasmic reticulum] => H+[endoplasmic reticulum] + GDP [endoplasmic reticulum] + phosphate [endoplasmic reticulum] + KLMA_30093_M8_COP_coated [endoplasmic reticulum]

1447. KLMA_30093_M8_COPII_common_ERGLA_Sec12p_Sar1p_Sec23p_Sec24p_Erv29p COPII formation (KLMA_30093_COPII_ERGL_sec_Sec13p_Sec31p_Sec16p_Sed4p_Sec5p_Sec17p_complex)
   KLMA_30093_M8_COP_coated [endoplasmic reticulum] => KLMA 30093 M8 COP coated [cytoplasm]

1448. KLMA_30093_M8_COPII_common_ERGLA_Ypt1p_Uso1p_bug1p_Bet3p_Bet5p_Trs20p_Trs23p_Trs31p_Trs33p COPII fusion (KLMA_30093_COPII_ERGL_sec_Ypt1p_Uso1p_bug1p_Bet3p_Bet5p_Trs20p_Trs23p_Trs31p_Trs33p_complex)
   H2O [cytoplasm] + GTP [cytoplasm] + KLMA 30093 M8 COP coated [cytoplasm] => H+ [cytoplasm] + phosphate [cytoplasm] + GDP [cytoplasm] + KLMA 30093 M8[Golgi] [Golgi]

1449. KLMA 30093 M9 ERAD misfold sec Kar2p complex (KLMA_30093_misfold_ERAD_sec_Kar2p_complex)
   8 H2O[endoplasmic reticulum] + 8 ATP [endoplasmic reticulum] + KLMA_30093_M9 [endoplasmic reticulum] => 8 H+[endoplasmic reticulum] + 8 phosphate [endoplasmic reticulum] + 8 ADP [endoplasmic reticulum] + KLMA_30093_M9_misf [endoplasmic reticulum]

1450. KLMA_30093_M9_ER demanosylation_s_ERAD3A_sec_Mns1p_complex (KLMA_30093_ERAD3A_sec_Mns1p_complex)
   2 H2O[endoplasmic reticulum] + KLMA_30093_M9_misf_G1 [endoplasmic reticulum] => 2 D-mannose [endoplasmic reticulum] + KLMA_30093_M9_misf_G2 [endoplasmic reticulum]

1451. KLMA_30093_M9_ERNG_FL_NG_Htm1p_Pdi1P complex ER demanosylation (KLMA_30093_ERAD4A_sec_Mnl1p_Pdi1p_complex)
   2 H2O[endoplasmic reticulum] + KLMA_30093_M9_misf_G2 [endoplasmic reticulum] => 2 D-mannose [endoplasmic reticulum] + KLMA_30093_M9_misf_G3 [endoplasmic reticulum]

1452. KLMA 30093 M9 cycle accumulation sec acc kar2p complex (KLMA_30093_cycle_accumulation_sec_acc_Kar2p_complex)
   80 H2O[endoplasmic reticulum] + 80 ATP [endoplasmic reticulum] + KLMA_30093_M9_misf2 [endoplasmic reticulum] => 80 H+[endoplasmic reticulum] + 80 phosphate [endoplasmic reticulum] + 80 ADP [endoplasmic reticulum] + KLMA_30093_M9_misfolding_acc [endoplasmic reticulum]

1453. KLMA_30107_GPI_removal of the unsaturated acyl chain at the sn-2 position of diacylglycerol to form lyso-GPI_Per1p (KLMA_30107_GPIRIII_sec_Per1p_complex)
   H2O[endoplasmic reticulum] + KLMA_30107_GPI_G2 [endoplasmic reticulum] => oleate [endoplasmic reticulum] + KLMA_30107_GPI_G3 [endoplasmic reticulum]

1454. KLMA_30107_GPI_C26 saturated acyl chain is transferred to the sn-2 position_Gup1p (KLMA_30107_GPIRIV_sec_Gup1p_complex)
   hexacosanoyl-CoA [endoplasmic reticulum] + KLMA_30107_GPI_G3 [endoplasmic reticulum] => H+[endoplasmic reticulum] + coenzyme A[endoplasmic reticulum] + KLMA_30107_GPI_G4 [endoplasmic reticulum]

1455. KLMA_30107_GPI_the lipid moiety is further changed to ceramide consisting of PHS with a hydroxy-C26 fatty acid_Cwh43p_Gpi7p_Mcd4p_complex (KLMA_30107_GPIRV_sec_Cwh43p_Gpi7p_Mcd4p_complex)
   ceramide-3(C26) [endoplasmic reticulum] + KLMA_30107_GPI_G4 [endoplasmic reticulum] => 1,2-diacyl-sn-glycerol[endoplasmic reticulum] + KLMA_30107_GPI_G5 [endoplasmic reticulum]

1456. KLMA_30107_GPI_removes a PEtN on the second mannose_Ted1p (KLMA_30107_GPIRVI_sec_Ted1p_complex)
   H2O[endoplasmic reticulum] + KLMA_30107_GPI_G5 [endoplasmic reticulum] => O-phosphoethanolamine [endoplasmic reticulum] + KLMA_30107_GPI_G6 [endoplasmic reticulum]

1457. KLMA_30107_GPI_G6_OG_M1_M9_ER demanosylation_s_ERAD3A_sec_Mns1p_complex (KLMA_30107_ERAD3A_sec_Mns1p_complex)
   2 H2O[endoplasmic reticulum] + KLMA_30107_GPI_G6_OG_M1_M9_misf_G1 [endoplasmic reticulum] => 2 D-mannose [endoplasmic reticulum] + KLMA_30107_GPI_G6_OG_M1_M9_misf_G2 [endoplasmic reticulum]

1458. KLMA_30107_GPI_G6_OG_M1_M9_ERNG_FL_NG_Htm1p_Pdi1P complex ER demanosylation (KLMA_30107_ERAD4A_sec_Mnl1p_Pdi1p_complex)
   2 H2O[endoplasmic reticulum] + KLMA_30107_GPI_G6_OG_M1_M9_misf_G2 [endoplasmic reticulum] => 2 D-mannose [endoplasmic reticulum] + KLMA_30107_GPI_G6_OG_M1_M9_misf_G3 [endoplasmic reticulum]

1459. KLMA 30107 GPI G6 OG M1 M9 GPImisfoldII (KLMA_30107_ERAD5A)
   H2O[endoplasmic reticulum] + KLMA_30107_GPI_G6_OG_M1_M9_misf_G3 [endoplasmic reticulum] => 6-O-2-O-alpha-D-mannosyl-(1-2)-{alpha-D-mannosyl-2-O-((2-aminoethyl)phosphoryl)-(1-2)-alpha-D-mannosyl-(1-6)-2-O-((2-aminoethyl)phosphoryl)-alpha-D-mannosyl-(1-4)-alpha-D-glucosaminyl}-O-inositol-P-ceramide C (C26) [endoplasmic reticulum] + KLMA_30107_GPI_G6_OG_M1_M9_misf_G4 [endoplasmic reticulum]

1460. KLMA_50637_GPI_GPI transfer using sugar and lipid dispatched from misfolded GPI protein_GPIR_complex (KLMA_50637_GPIRIB_sec_GPIR_complex)
   6-O-2-O-alpha-D-mannosyl-(1-2)-{alpha-D-mannosyl-2-O-((2-aminoethyl)phosphoryl)-(1-2)-alpha-D-mannosyl-(1-6)-2-O-((2-aminoethyl)phosphoryl)-alpha-D-mannosyl-(1-4)-alpha-D-glucosaminyl}-O-inositol-P-ceramide C (C26) [endoplasmic reticulum] + KLMA_50637 [endoplasmic reticulum] => H2O[endoplasmic reticulum] + KLMA_50637_GPI_G6 [endoplasmic reticulum]

1461. KLMA_50637_GPI_G6_ERNG_NG_OSTC_complex ER N-glycosylation (KLMA_50637_ERNG_NG_sec_OSTC_complex)
   2 Glucose(3)Mannose(9)GlucoseNAc(2)-PP-dolichol [endoplasmic reticulum] + KLMA_50637_GPI_G6 [endoplasmic reticulum] => 2 dolichyl phosphate[endoplasmic reticulum] + KLMA_50637_GPI_G6_G3M9 [endoplasmic reticulum]

1462. KLMA_50637_GPI_G6_ERNG_FLI_NG_Cwh41p_complex ER Glycan trimming I (KLMA_50637_ERNG_FLI_NG_sec_Cwh41p_complex)
   2 H2O[endoplasmic reticulum] + KLMA_50637_GPI_G6_G3M9 [endoplasmic reticulum] => 2 D-glucose[endoplasmic reticulum] + KLMA_50637_GPI_G6_G2M9 [endoplasmic reticulum]

1463. KLMA_50637_GPI_G6_ERNG_FLII_NG_Rot2p_complex ER Glycan trimming II (KLMA_50637_ERNG_FLII_NG_sec_Rot2p_complex)
   2 H2O[endoplasmic reticulum] + KLMA_50637_GPI_G6_G2M9 [endoplasmic reticulum] => 2 D-glucose[endoplasmic reticulum] + KLMA_50637_GPI_G6_G1M9 [endoplasmic reticulum]

1464. KLMA_50637_GPI_G6_ERNG_FLIII_NG_Rot2p_complex ER Glycan trimming III (KLMA_50637_ERNG_FLIII_NG_sec_Rot2p_complex)
   2 H2O[endoplasmic reticulum] + KLMA_50637_GPI_G6_G1M9 [endoplasmic reticulum] => 2 D-glucose[endoplasmic reticulum] + KLMA_50637_GPI_G6_M9 [endoplasmic reticulum]

1465. KLMA_50637_GPI_G6_ERNG_FLIV_NG_Mns1p_complex ER demanosylation I (KLMA_50637_ERNG_FLIV_NG_sec_Mns1p_complex)
   2 H2O[endoplasmic reticulum] + KLMA_50637_GPI_G6_M9 [endoplasmic reticulum] => 2 D-mannose [endoplasmic reticulum] + KLMA_50637_GPI_G6_M8 [endoplasmic reticulum]

1466. KLMA_50637_GPI_G6_M8_COPII_GPI_ERGL1C_sec_Sec12p_Sar1p_Sec23p_Sec24p_Emp24p_Erp1p_Erp2p_Erv25p_Bos1p_Bet1p_complex Pre budding complex forming for GPI-anchored proteins (KLMA_50637_COPII_GPI_ERGL1C_sec_Sec12p_Sar1p_Sec23p_Sec24p_Emp24p_Erp1p_Erp2p_Erv25p_Bos1p_Bet1p_complex)
   H2O[endoplasmic reticulum] + GTP [endoplasmic reticulum] + KLMA_50637_GPI_G6_M8 [endoplasmic reticulum] => H+[endoplasmic reticulum] + GDP [endoplasmic reticulum] + phosphate [endoplasmic reticulum] + KLMA_50637_GPI_G6_M8_GPI_G1_COP [endoplasmic reticulum]

1467. KLMA_50637_GPI_G6_M8_COPII_GPI_ERGLB_Sec13p_Sec31p_Sec16p_Sed4p_Sec5p_Sec17p COPII formation (KLMA_50637_COPII_ERGL_sec_Sec13p_Sec31p_Sec16p_Sed4p_Sec5p_Sec17p_complex)
   KLMA_50637_GPI_G6_M8_GPI_G1_COP [endoplasmic reticulum] => KLMA 50637 GPI G6 M8 GPI G2 COP [cytoplasm]

1468. KLMA_50637_GPI_G6_M8_COPII_GPI_ERGLB_Ypt1p_Uso1p_bug1p_Bet3p_Bet5p_Trs20p_Trs23p_Trs31p_Trs33p COPII fusion (KLMA_50637_COPII_ERGL_sec_Ypt1p_Uso1p_bug1p_Bet3p_Bet5p_Trs20p_Trs23p_Trs31p_Trs33p_complex)
   H2O [cytoplasm] + GTP [cytoplasm] + KLMA 50637 GPI G6 M8 GPI G2 COP [cytoplasm] => H+ [cytoplasm] + phosphate [cytoplasm] + GDP [cytoplasm] + KLMA 50637 GPI G6 M8[Golgi] [Golgi]

1469. KLMA 50637 GPI G6 M9 ERAD misfold sec Kar2p complex (KLMA_50637_misfold_ERAD_sec_Kar2p_complex)
   14 H2O[endoplasmic reticulum] + 14 ATP [endoplasmic reticulum] + KLMA_50637_GPI_G6_M9 [endoplasmic reticulum] => 14 H+[endoplasmic reticulum] + 14 phosphate [endoplasmic reticulum] + 14 ADP [endoplasmic reticulum] + KLMA_50637_GPI_G6_M9_misf [endoplasmic reticulum]

1470. KLMA 30107 GPI G6 OG M1 M9 cycle accumulation sec acc kar2p complex (KLMA_30107_cycle_accumulation_sec_acc_Kar2p_complex)
   130 H2O[endoplasmic reticulum] + 130 ATP [endoplasmic reticulum] + KLMA_30107_GPI_G6_OG_M1_M9_misf2 [endoplasmic reticulum] => 130 H+[endoplasmic reticulum] + 130 phosphate [endoplasmic reticulum] + 130 ADP [endoplasmic reticulum] + KLMA_30107_GPI_G6_OG_M1_M9_misfolding_acc [endoplasmic reticulum]

1471. KLMA_30124_GPI_removal of the unsaturated acyl chain at the sn-2 position of diacylglycerol to form lyso-GPI_Per1p (KLMA_30124_GPIRIII_sec_Per1p_complex)
   H2O[endoplasmic reticulum] + KLMA_30124_GPI_G2 [endoplasmic reticulum] => oleate [endoplasmic reticulum] + KLMA_30124_GPI_G3 [endoplasmic reticulum]

1472. KLMA_30124_GPI_C26 saturated acyl chain is transferred to the sn-2 position_Gup1p (KLMA_30124_GPIRIV_sec_Gup1p_complex)
   hexacosanoyl-CoA [endoplasmic reticulum] + KLMA_30124_GPI_G3 [endoplasmic reticulum] => H+[endoplasmic reticulum] + coenzyme A[endoplasmic reticulum] + KLMA_30124_GPI_G4 [endoplasmic reticulum]

1473. KLMA_30124_GPI_the lipid moiety is further changed to ceramide consisting of PHS with a hydroxy-C26 fatty acid_Cwh43p_Gpi7p_Mcd4p_complex (KLMA_30124_GPIRV_sec_Cwh43p_Gpi7p_Mcd4p_complex)
   ceramide-3(C26) [endoplasmic reticulum] + KLMA_30124_GPI_G4 [endoplasmic reticulum] => 1,2-diacyl-sn-glycerol[endoplasmic reticulum] + KLMA_30124_GPI_G5 [endoplasmic reticulum]

1474. KLMA_30124_GPI_removes a PEtN on the second mannose_Ted1p (KLMA_30124_GPIRVI_sec_Ted1p_complex)
   H2O[endoplasmic reticulum] + KLMA_30124_GPI_G5 [endoplasmic reticulum] => O-phosphoethanolamine [endoplasmic reticulum] + KLMA_30124_GPI_G6 [endoplasmic reticulum]

1475. KLMA 30124 GPI G6 GPImisfoldII (KLMA_30124_ERAD5A)
   H2O[endoplasmic reticulum] + KLMA_30124_GPI_G6_misf_G3 [endoplasmic reticulum] => 6-O-2-O-alpha-D-mannosyl-(1-2)-{alpha-D-mannosyl-2-O-((2-aminoethyl)phosphoryl)-(1-2)-alpha-D-mannosyl-(1-6)-2-O-((2-aminoethyl)phosphoryl)-alpha-D-mannosyl-(1-4)-alpha-D-glucosaminyl}-O-inositol-P-ceramide C (C26) [endoplasmic reticulum] + KLMA_30124_GPI_G6_misf_G4 [endoplasmic reticulum]

1476. KLMA_60037_GPI_GPI transfer using sugar and lipid dispatched from misfolded GPI protein_GPIR_complex (KLMA_60037_GPIRIB_sec_GPIR_complex)
   6-O-2-O-alpha-D-mannosyl-(1-2)-{alpha-D-mannosyl-2-O-((2-aminoethyl)phosphoryl)-(1-2)-alpha-D-mannosyl-(1-6)-2-O-((2-aminoethyl)phosphoryl)-alpha-D-mannosyl-(1-4)-alpha-D-glucosaminyl}-O-inositol-P-ceramide C (C26) [endoplasmic reticulum] + KLMA_60037 [endoplasmic reticulum] => H2O[endoplasmic reticulum] + KLMA_60037_GPI_G6 [endoplasmic reticulum]

1477. KLMA_60037_GPI_G6_ERNG_NG_OSTC_complex ER N-glycosylation (KLMA_60037_ERNG_NG_sec_OSTC_complex)
   7 Glucose(3)Mannose(9)GlucoseNAc(2)-PP-dolichol [endoplasmic reticulum] + KLMA_60037_GPI_G6 [endoplasmic reticulum] => 7 dolichyl phosphate[endoplasmic reticulum] + KLMA_60037_GPI_G6_G3M9 [endoplasmic reticulum]

1478. KLMA_60037_GPI_G6_ERNG_FLI_NG_Cwh41p_complex ER Glycan trimming I (KLMA_60037_ERNG_FLI_NG_sec_Cwh41p_complex)
   7 H2O[endoplasmic reticulum] + KLMA_60037_GPI_G6_G3M9 [endoplasmic reticulum] => 7 D-glucose[endoplasmic reticulum] + KLMA_60037_GPI_G6_G2M9 [endoplasmic reticulum]

1479. KLMA_60037_GPI_G6_ERNG_FLII_NG_Rot2p_complex ER Glycan trimming II (KLMA_60037_ERNG_FLII_NG_sec_Rot2p_complex)
   7 H2O[endoplasmic reticulum] + KLMA_60037_GPI_G6_G2M9 [endoplasmic reticulum] => 7 D-glucose[endoplasmic reticulum] + KLMA_60037_GPI_G6_G1M9 [endoplasmic reticulum]

1480. KLMA_60037_GPI_G6_ERNG_FLIII_NG_Rot2p_complex ER Glycan trimming III (KLMA_60037_ERNG_FLIII_NG_sec_Rot2p_complex)
   7 H2O[endoplasmic reticulum] + KLMA_60037_GPI_G6_G1M9 [endoplasmic reticulum] => 7 D-glucose[endoplasmic reticulum] + KLMA_60037_GPI_G6_M9 [endoplasmic reticulum]

1481. KLMA_60037_GPI_G6_ERNG_FLIV_NG_Mns1p_complex ER demanosylation I (KLMA_60037_ERNG_FLIV_NG_sec_Mns1p_complex)
   7 H2O[endoplasmic reticulum] + KLMA_60037_GPI_G6_M9 [endoplasmic reticulum] => 7 D-mannose [endoplasmic reticulum] + KLMA_60037_GPI_G6_M8 [endoplasmic reticulum]

1482. KLMA_60037_GPI_G6_M8_COPII_GPI_ERGL1C_sec_Sec12p_Sar1p_Sec23p_Sec24p_Emp24p_Erp1p_Erp2p_Erv25p_Bos1p_Bet1p_complex Pre budding complex forming for GPI-anchored proteins (KLMA_60037_COPII_GPI_ERGL1C_sec_Sec12p_Sar1p_Sec23p_Sec24p_Emp24p_Erp1p_Erp2p_Erv25p_Bos1p_Bet1p_complex)
   H2O[endoplasmic reticulum] + GTP [endoplasmic reticulum] + KLMA_60037_GPI_G6_M8 [endoplasmic reticulum] => H+[endoplasmic reticulum] + GDP [endoplasmic reticulum] + phosphate [endoplasmic reticulum] + KLMA_60037_GPI_G6_M8_GPI_G1_COP [endoplasmic reticulum]

1483. KLMA_60037_GPI_G6_M8_COPII_GPI_ERGLB_Sec13p_Sec31p_Sec16p_Sed4p_Sec5p_Sec17p COPII formation (KLMA_60037_COPII_ERGL_sec_Sec13p_Sec31p_Sec16p_Sed4p_Sec5p_Sec17p_complex)
   KLMA_60037_GPI_G6_M8_GPI_G1_COP [endoplasmic reticulum] => KLMA 60037 GPI G6 M8 GPI G2 COP [cytoplasm]

1484. KLMA_60037_GPI_G6_M8_COPII_GPI_ERGLB_Ypt1p_Uso1p_bug1p_Bet3p_Bet5p_Trs20p_Trs23p_Trs31p_Trs33p COPII fusion (KLMA_60037_COPII_ERGL_sec_Ypt1p_Uso1p_bug1p_Bet3p_Bet5p_Trs20p_Trs23p_Trs31p_Trs33p_complex)
   H2O [cytoplasm] + GTP [cytoplasm] + KLMA 60037 GPI G6 M8 GPI G2 COP [cytoplasm] => H+ [cytoplasm] + phosphate [cytoplasm] + GDP [cytoplasm] + KLMA 60037 GPI G6 M8[Golgi] [Golgi]

1485. KLMA 60037 GPI G6 M9 ERAD misfold sec Kar2p complex (KLMA_60037_misfold_ERAD_sec_Kar2p_complex)
   56 H2O[endoplasmic reticulum] + 56 ATP [endoplasmic reticulum] + KLMA_60037_GPI_G6_M9 [endoplasmic reticulum] => 56 H+[endoplasmic reticulum] + 56 phosphate [endoplasmic reticulum] + 56 ADP [endoplasmic reticulum] + KLMA_60037_GPI_G6_M9_misf [endoplasmic reticulum]

1486. KLMA 30124 GPI G6 cycle accumulation sec acc kar2p complex (KLMA_30124_cycle_accumulation_sec_acc_Kar2p_complex)
   50 H2O[endoplasmic reticulum] + 50 ATP [endoplasmic reticulum] + KLMA_30124_GPI_G6_misf2 [endoplasmic reticulum] => 50 H+[endoplasmic reticulum] + 50 phosphate [endoplasmic reticulum] + 50 ADP [endoplasmic reticulum] + KLMA_30124_GPI_G6_misfolding_acc [endoplasmic reticulum]

1487. KLMA_30152_ERNG_FLI_NG_Cwh41p_complex ER Glycan trimming I (KLMA_30152_ERNG_FLI_NG_sec_Cwh41p_complex)
   3 H2O[endoplasmic reticulum] + KLMA_30152_G3M9 [endoplasmic reticulum] => 3 D-glucose[endoplasmic reticulum] + KLMA_30152_G2M9 [endoplasmic reticulum]

1488. KLMA_30152_ERNG_FLII_NG_Rot2p_complex ER Glycan trimming II (KLMA_30152_ERNG_FLII_NG_sec_Rot2p_complex)
   3 H2O[endoplasmic reticulum] + KLMA_30152_G2M9 [endoplasmic reticulum] => 3 D-glucose[endoplasmic reticulum] + KLMA_30152_G1M9 [endoplasmic reticulum]

1489. KLMA_30152_ERNG_FLIII_NG_Rot2p_complex ER Glycan trimming III (KLMA_30152_ERNG_FLIII_NG_sec_Rot2p_complex)
   3 H2O[endoplasmic reticulum] + KLMA_30152_G1M9 [endoplasmic reticulum] => 3 D-glucose[endoplasmic reticulum] + KLMA_30152_M9 [endoplasmic reticulum]

1490. KLMA_30152_ERNG_FLIV_NG_Mns1p_complex ER demanosylation I (KLMA_30152_ERNG_FLIV_NG_sec_Mns1p_complex)
   3 H2O[endoplasmic reticulum] + KLMA_30152_M9 [endoplasmic reticulum] => 3 D-mannose [endoplasmic reticulum] + KLMA_30152_M8 [endoplasmic reticulum]

1491. KLMA_30152_M8_s_COPII_normal_ERGL1A_sec_Sec12p_Sar1p_Sec23p_Sec24p_Erv29p_Bet1p_Bos1p_complex Pre budding complex forming for soluble proteins (KLMA_30152_COPII_normal_ERGL1A_sec_Sec12p_Sar1p_Sec23p_Sec24p_Erv29p_Bet1p_Bos1p_complex)
   H2O[endoplasmic reticulum] + GTP [endoplasmic reticulum] + KLMA_30152_M8 [endoplasmic reticulum] => H+[endoplasmic reticulum] + GDP [endoplasmic reticulum] + phosphate [endoplasmic reticulum] + KLMA_30152_M8_COP_coated [endoplasmic reticulum]

1492. KLMA_30152_M8_COPII_common_ERGLA_Sec12p_Sar1p_Sec23p_Sec24p_Erv29p COPII formation (KLMA_30152_COPII_ERGL_sec_Sec13p_Sec31p_Sec16p_Sed4p_Sec5p_Sec17p_complex)
   KLMA_30152_M8_COP_coated [endoplasmic reticulum] => KLMA 30152 M8 COP coated [cytoplasm]

1493. KLMA_30152_M8_COPII_common_ERGLA_Ypt1p_Uso1p_bug1p_Bet3p_Bet5p_Trs20p_Trs23p_Trs31p_Trs33p COPII fusion (KLMA_30152_COPII_ERGL_sec_Ypt1p_Uso1p_bug1p_Bet3p_Bet5p_Trs20p_Trs23p_Trs31p_Trs33p_complex)
   H2O [cytoplasm] + GTP [cytoplasm] + KLMA 30152 M8 COP coated [cytoplasm] => H+ [cytoplasm] + phosphate [cytoplasm] + GDP [cytoplasm] + KLMA 30152 M8[Golgi] [Golgi]

1494. KLMA 30152 M9 ERAD misfold sec Kar2p complex (KLMA_30152_misfold_ERAD_sec_Kar2p_complex)
   17 H2O[endoplasmic reticulum] + 17 ATP [endoplasmic reticulum] + KLMA_30152_M9 [endoplasmic reticulum] => 17 H+[endoplasmic reticulum] + 17 phosphate [endoplasmic reticulum] + 17 ADP [endoplasmic reticulum] + KLMA_30152_M9_misf [endoplasmic reticulum]

1495. KLMA_30152_M9_ER demanosylation_s_ERAD3A_sec_Mns1p_complex (KLMA_30152_ERAD3A_sec_Mns1p_complex)
   3 H2O[endoplasmic reticulum] + KLMA_30152_M9_misf_G1 [endoplasmic reticulum] => 3 D-mannose [endoplasmic reticulum] + KLMA_30152_M9_misf_G2 [endoplasmic reticulum]

1496. KLMA_30152_M9_ERNG_FL_NG_Htm1p_Pdi1P complex ER demanosylation (KLMA_30152_ERAD4A_sec_Mnl1p_Pdi1p_complex)
   3 H2O[endoplasmic reticulum] + KLMA_30152_M9_misf_G2 [endoplasmic reticulum] => 3 D-mannose [endoplasmic reticulum] + KLMA_30152_M9_misf_G3 [endoplasmic reticulum]